Tyrosine degradation in Homo sapiens
Subsystem of S1SBMLmodel (MolecularBioinformatics/NAD-GSMM), a genome-scale metabolic model of Homo sapiens. It holds 6 reactions and 6 genes.

- 2-Oxoglutarate + L-Tyrosine <=> 3-(4-Hydroxyphenyl)pyruvate + L-Glutamate in the unknownCompartment1. TYRTA L-Tyrosine + 2-Oxoglutarate --> 3-(4-Hydroxyphenyl)pyruvate + L-Glutamate (EC 2.6.1.1, 2.6.1.5), encoded by GOT1.
- 3-(4-Hydroxyphenyl)pyruvate + Oxygen => CO2 + Homogentisate in the unknownCompartment1. 34HPPOR 3-(4-Hydroxyphenyl)pyruvate + Oxygen --> Homogentisate + CO2 (EC 1.13.11.27), encoded by HPD.
- Homogentisate + Oxygen => 4-Maleylacetoacetate + H in the unknownCompartment1. HGNTOR Homogentisate + Oxygen --> 4-Maleylacetoacetate (EC 1.13.11.5), encoded by HGD.
- 4-Maleylacetoacetate => 4-Fumarylacetoacetate in the unknownCompartment1. MACACI 4-Maleylacetoacetate --> 4-Fumarylacetoacetate (EC 5.2.1.2), encoded by GSTZ1.
- 4-Fumarylacetoacetate + H2O => Acetoacetate + Fumarate + H in the unknownCompartment1. FUMAC 4-Fumarylacetoacetate + H2O --> Acetoacetate + Fumarate (EC 3.7.1.2), encoded by FAH.
- H2O + Oxygen + L-Tyrosine => 3-(4-Hydroxyphenyl)pyruvate + Hydrogen peroxide + Ammonia in the unknownCompartment1. TYRTB MitoCore L-Tyrosine + H2O + Oxygen --> 3-(4-Hydroxyphenyl)pyruvate + Ammonia + Hydrogen peroxide (EC 1.4.3.2), encoded by IL4I1.